One subsystem of MegaModel for ASV00588;seqs=31897;samples=216 from 1 members (ModelSEED/MicrobiomeNotebooks), a genome-scale metabolic model of an organism or community that the file does not name: 4 reactions and 4 genes.
The model file names no subsystems; reactions are grouped by the subsystem or pathway that their identifiers have in BiGG, VMH, KEGG or MetaCyc, so a group may be only a fragment of its pathway.

reaction | equation | compartment | EC | gene rule | PMID
lacaldehyde reductase (R-propane-1,2-diol forming) | (R)-lactaldehyde + H+ + NADH <=> (R)-propane-1,2-diol + NAD+ | cytosol | 1.1.1.77 | g.1364.peg.2024 | -
Methylglyoxal Synthase | Dihydroxyacetone phosphate => methylglyoxal + phosphate | cytosol | 4.2.3.3 | g.1364.peg.585 | -
Lactoylglutathione Lyase | methylglyoxal + Reduced glutathione => (R)-S-lactoylglutathionate(1-) | cytosol | 4.4.1.5 | g.1364.peg.1050 | -
Hydroxyacylglutathione Hydrolase | (R)-S-lactoylglutathionate(1-) + H2O => Reduced glutathione + H+ + D-lactate | cytosol | 3.1.2.6 | g.1364.peg.2710 | -

Subsystem: Methylglyoxal Metabolism